Metabolic pathways - Corynebacterium hadale (part 2 of 5)
KEGG pathway chad01100
Organism: Corynebacterium hadale (Prokaryotes > Bacteria > Actinomycetota > Corynebacterium)
Derived from the reference map by orthology, which does not show that the pathway is active here.

Lysine biosynthesis, succinyl-DAP pathway, aspartate => lysine (module M00016, complete in this genome)
(9) meso-2,6-Diaminoheptanedioate <=> L-Lysine. meso-2,6-Diaminoheptanedioate <=> L-Lysine + CO2 (R00451, EC 4.1.1.20). Catalysed by diaminopimelate decarboxylase: lysA1 (CHAD_05090).

Gluconeogenesis, oxaloacetate => fructose-6P (module M00003, complete in this genome)
(1) Oxaloacetate <=> Phosphoenolpyruvate. GTP + Oxaloacetate <=> GDP + Phosphoenolpyruvate + CO2 (R00431, EC 4.1.1.32). Catalysed by phosphoenolpyruvate carboxykinase (GTP): pckG (CHAD_11205). Alternatively: ITP + Oxaloacetate <=> IDP + Phosphoenolpyruvate + CO2 (R00726, EC 4.1.1.32). Catalysed by phosphoenolpyruvate carboxykinase (GTP): pckG.
(2) Phosphoenolpyruvate <=> 2-Phospho-D-glycerate. Reaction R00658 (eno), as in step 9 of module M00001.
(3) 2-Phospho-D-glycerate <=> 3-Phospho-D-glycerate. Reaction R01518 (gpmA), as in step 8 of module M00001.
(4) 3-Phospho-D-glycerate <=> 3-Phospho-D-glyceroyl phosphate. Reaction R01512 (pgk), as in step 7 of module M00001.
(5) 3-Phospho-D-glyceroyl phosphate <=> D-Glyceraldehyde 3-phosphate. Reaction R01061 (gap1, gap2), as in step 6 of module M00001.
(6) D-Glyceraldehyde 3-phosphate <=> Glycerone phosphate. Reaction R01015 (tpiA), as in step 5 of module M00001.
(7) Glycerone phosphate + D-Glyceraldehyde 3-phosphate <=> D-Fructose 1,6-bisphosphate. Reaction R01068 (fba), as in step 4 of module M00001.
(8) D-Fructose 1,6-bisphosphate <=> D-Fructose 6-phosphate. D-Fructose 1,6-bisphosphate + H2O <=> D-Fructose 6-phosphate + Orthophosphate (R00762, EC 3.1.3.11). Catalysed by fructose-1,6-bisphosphatase II: glpX (CHAD_04345).

Methionine biosynthesis, aspartate => homoserine => methionine (module M00017, complete in this genome)
(1) L-Aspartate <=> 4-Phospho-L-aspartate. Reaction R00480 (lysC), as in step 1 of module M00016.
(2) 4-Phospho-L-aspartate <=> L-Aspartate 4-semialdehyde. Reaction R02291 (asd), as in step 2 of module M00016.
(3) L-Aspartate 4-semialdehyde <=> L-Homoserine. L-Homoserine + NAD+ <=> L-Aspartate 4-semialdehyde + NADH + H+ (R01773, EC 1.1.1.3). Catalysed by homoserine dehydrogenase: hom (CHAD_05095). Alternatively: L-Homoserine + NADP+ <=> L-Aspartate 4-semialdehyde + NADPH + H+ (R01775, EC 1.1.1.3). Catalysed by homoserine dehydrogenase: hom.
(4) L-Homoserine <=> O-Succinyl-L-homoserine. Succinyl-CoA + L-Homoserine <=> CoA + O-Succinyl-L-homoserine (R01777, EC 2.3.1.46). Catalysed by homoserine O-acetyltransferase/O-succinyltransferase: metX (CHAD_02280).
(5) O-Succinyl-L-homoserine <=> L-Cystathionine. O-Succinyl-L-homoserine + L-Cysteine <=> L-Cystathionine + Succinate (R03260, EC 2.5.1.48). Catalysed by cystathionine gamma-synthase: metB (CHAD_09650).
(6) From the product of step 3: L-Homoserine <=> O-Phospho-L-homoserine. ATP + L-Homoserine <=> ADP + O-Phospho-L-homoserine (R01771, EC 2.7.1.39). Catalysed by homoserine kinase: thrB (CHAD_05100).
(7) O-Phospho-L-homoserine <=> L-Cystathionine. Reaction R13363. No gene is listed for this step.
(8) L-Cystathionine <=> L-Homocysteine. L-Cystathionine + H2O <=> L-Homocysteine + Ammonia + Pyruvate (R01286, EC 4.4.1.13). Catalysed by cysteine-S-conjugate beta-lyase: patB (CHAD_09290).
(9) L-Homocysteine <=> L-Methionine. 5-Methyltetrahydropteroyltri-L-glutamate + L-Homocysteine <=> Tetrahydropteroyltri-L-glutamate + L-Methionine (R04405, EC 2.1.1.14). Catalysed by 5-methyltetrahydropteroyltriglutamate--homocysteine methyltransferase: metE (CHAD_00135).

C5 isoprenoid biosynthesis, non-mevalonate pathway (module M00096, complete in this genome)
(1) D-Glyceraldehyde 3-phosphate + Pyruvate <=> 1-Deoxy-D-xylulose 5-phosphate. Pyruvate + D-Glyceraldehyde 3-phosphate <=> 1-Deoxy-D-xylulose 5-phosphate + CO2 (R05636, EC 2.2.1.7). Catalysed by 1-deoxy-D-xylulose-5-phosphate synthase: dxs (CHAD_07020).
(2) 1-Deoxy-D-xylulose 5-phosphate <=> 2-C-Methyl-D-erythritol 4-phosphate. 2-C-Methyl-D-erythritol 4-phosphate + NADP+ <=> 1-Deoxy-D-xylulose 5-phosphate + NADPH + H+ (R05688, EC 1.1.1.267). Catalysed by 1-deoxy-D-xylulose-5-phosphate reductoisomerase: dxr (CHAD_07595).
(3) 2-C-Methyl-D-erythritol 4-phosphate <=> 4-(Cytidine 5'-diphospho)-2-C-methyl-D-erythritol. 2-C-Methyl-D-erythritol 4-phosphate + CTP <=> 4-(Cytidine 5'-diphospho)-2-C-methyl-D-erythritol + Diphosphate (R05633, EC 2.7.7.60). Catalysed by 2-C-methyl-D-erythritol 4-phosphate cytidylyltransferase: ispD (CHAD_10445).
(4) 4-(Cytidine 5'-diphospho)-2-C-methyl-D-erythritol <=> 2-Phospho-4-(cytidine 5'-diphospho)-2-C-methyl-D-erythritol. 4-(Cytidine 5'-diphospho)-2-C-methyl-D-erythritol + ATP <=> 2-Phospho-4-(cytidine 5'-diphospho)-2-C-methyl-D-erythritol + ADP (R05634, EC 2.7.1.148). Catalysed by 4-diphosphocytidyl-2-C-methyl-D-erythritol kinase: ispE (CHAD_03960).
(5) 2-Phospho-4-(cytidine 5'-diphospho)-2-C-methyl-D-erythritol <=> 2-C-Methyl-D-erythritol 2,4-cyclodiphosphate. 2-Phospho-4-(cytidine 5'-diphospho)-2-C-methyl-D-erythritol <=> 2-C-Methyl-D-erythritol 2,4-cyclodiphosphate + CMP (R05637, EC 4.6.1.12). Catalysed by 2-C-methyl-D-erythritol 2,4-cyclodiphosphate synthase: ispF (CHAD_10440).
(6) 2-C-Methyl-D-erythritol 2,4-cyclodiphosphate <=> 1-Hydroxy-2-methyl-2-butenyl 4-diphosphate. 2-C-Methyl-D-erythritol 2,4-cyclodiphosphate + 2 Reduced ferredoxin <=> 1-Hydroxy-2-methyl-2-butenyl 4-diphosphate + H2O + 2 Oxidized ferredoxin (R08689, EC 1.17.7.1). Catalysed by (E)-4-hydroxy-3-methylbut-2-enyl-diphosphate synthase: ispG (CHAD_07585). Alternatively: 1-Hydroxy-2-methyl-2-butenyl 4-diphosphate + H2O + Oxidized flavodoxin <=> 2-C-Methyl-D-erythritol 2,4-cyclodiphosphate + Reduced flavodoxin (R10859, EC 1.17.7.3). Catalysed by (E)-4-hydroxy-3-methylbut-2-enyl-diphosphate synthase: ispG.
(7) 1-Hydroxy-2-methyl-2-butenyl 4-diphosphate <=> Isopentenyl diphosphate. 1-Hydroxy-2-methyl-2-butenyl 4-diphosphate + 2 Reduced ferredoxin + 2 H+ <=> Isopentenyl diphosphate + 2 Oxidized ferredoxin + H2O (R05884, EC 1.17.7.4). Catalysed by 4-hydroxy-3-methylbut-2-en-1-yl diphosphate reductase: ispH (CHAD_04365).
(8) Isopentenyl diphosphate <=> Dimethylallyl diphosphate (R01123, EC 5.3.3.2). Catalysed by isopentenyl-diphosphate Delta-isomerase: idi (CHAD_09275).

Heme biosynthesis, bacteria, glutamyl-tRNA => coproporphyrin III => heme (module M00926, complete in this genome)
(1) L-Glutamyl-tRNA(Glu) <=> (S)-4-Amino-5-oxopentanoate. L-Glutamyl-tRNA(Glu) + NADPH + H+ <=> (S)-4-Amino-5-oxopentanoate + tRNA(Glu) + NADP+ (R04109, EC 1.2.1.70). Catalysed by glutamyl-tRNA reductase: hemA (CHAD_01240).
(2) (S)-4-Amino-5-oxopentanoate <=> 5-Aminolevulinate. 5-Aminolevulinate <=> (S)-4-Amino-5-oxopentanoate (R02272, EC 5.4.3.8). Catalysed by glutamate-1-semialdehyde 2,1-aminomutase: hemL2 (CHAD_01295).
(3) 5-Aminolevulinate <=> Porphobilinogen. 2 5-Aminolevulinate <=> Porphobilinogen + 2 H2O (R00036, EC 4.2.1.24). Catalysed by porphobilinogen synthase: hemB (CHAD_01255).
(4) Porphobilinogen <=> Hydroxymethylbilane. 4 Porphobilinogen + H2O <=> Hydroxymethylbilane + 4 Ammonia (R00084, EC 2.5.1.61). Catalysed by hydroxymethylbilane synthase: hemC (CHAD_01245).
(5) Hydroxymethylbilane <=> Uroporphyrinogen III. Hydroxymethylbilane <=> Uroporphyrinogen III + H2O (R03165, EC 4.2.1.75). Catalysed by uroporphyrinogen III methyltransferase / synthase: nasF (CHAD_01250).
(6) Uroporphyrinogen III <=> Coproporphyrinogen III. Uroporphyrinogen III <=> Coproporphyrinogen III + 4 CO2 (R03197, EC 4.1.1.37). Catalysed by uroporphyrinogen decarboxylase: hemE (CHAD_01275).
(7) Coproporphyrinogen III <=> Coproporphyrin III. Coproporphyrinogen III + 3 Oxygen <=> Coproporphyrin III + 3 Hydrogen peroxide (R04178, EC 1.3.3.15). Catalysed by protoporphyrinogen/coproporphyrinogen III oxidase: hemY (CHAD_01280).
(8) Coproporphyrin III <=> Fe-coproporphyrin III. Fe-coproporphyrin III + 2 H+ <=> Coproporphyrin III + Fe2+ (R11329, EC 4.99.1.9). Catalysed by protoporphyrin/coproporphyrin ferrochelatase: hemH (CHAD_06390).
(9) Fe-coproporphyrin III <=> Heme. Fe-coproporphyrin III + 2 Hydrogen peroxide <=> Heme + 2 CO2 + 4 H2O (R11522, EC 1.3.98.5). Catalysed by hydrogen peroxide-dependent heme synthase: CHAD_07005.

Deoxyribonucleotide biosynthesis, ADP/GDP/CDP/UDP => dATP/dGTP/dCTP/dUTP (module M00053, complete in this genome)
(1) ADP <=> dADP. dADP + Thioredoxin disulfide + H2O <=> Thioredoxin + ADP (R02017, EC 1.17.4.1). Catalysed by ribonucleoside-diphosphate reductase alpha chain: nrdE1 (CHAD_03180), nrdE2 (CHAD_09990); ribonucleoside-diphosphate reductase beta chain: nrdF1 (CHAD_03185), nrdF2 (CHAD_09980).
(2) dADP <=> dATP. ATP + dADP <=> ADP + dATP (R01137, EC 2.7.4.6). Catalysed by nucleoside-diphosphate kinase: ndk (CHAD_09495).
(3) New starting compound: GDP <=> dGDP. dGDP + Thioredoxin disulfide + H2O <=> GDP + Thioredoxin (R02019, EC 1.17.4.1). Catalysed by ribonucleoside-diphosphate reductase alpha chain: nrdE1, nrdE2; ribonucleoside-diphosphate reductase beta chain: nrdF1, nrdF2.
(4) dGDP <=> dGTP. ATP + dGDP <=> ADP + dGTP (R01857, EC 2.7.4.6). Catalysed by nucleoside-diphosphate kinase: ndk.
(5) New starting compound: CDP <=> dCDP. dCDP + Thioredoxin disulfide + H2O <=> Thioredoxin + CDP (R02024, EC 1.17.4.1). Catalysed by ribonucleoside-diphosphate reductase alpha chain: nrdE1, nrdE2; ribonucleoside-diphosphate reductase beta chain: nrdF1, nrdF2.
(6) dCDP <=> dCTP. ATP + dCDP <=> ADP + dCTP (R02326, EC 2.7.4.6). Catalysed by nucleoside-diphosphate kinase: ndk.
(7) New starting compound: UDP <=> dUDP. dUDP + Thioredoxin disulfide + H2O <=> Thioredoxin + UDP (R02018, EC 1.17.4.1). Catalysed by ribonucleoside-diphosphate reductase alpha chain: nrdE1, nrdE2; ribonucleoside-diphosphate reductase beta chain: nrdF1, nrdF2.
(8) dUDP <=> dUTP. ATP + dUDP <=> ADP + dUTP (R02331, EC 2.7.4.6). Catalysed by nucleoside-diphosphate kinase: ndk.

Methylcitrate cycle (module M00982, complete in this genome)
(1) Oxaloacetate + Propanoyl-CoA <=> 2-Methylcitrate. 2-Methylcitrate + CoA <=> Propanoyl-CoA + Oxaloacetate + H2O (R00931, EC 2.3.3.5). Catalysed by 2-methylcitrate synthase: prpC2.
(2) 2-Methylcitrate <=> 2-Methyl-trans-aconitate. Reaction R11263. No gene is listed for this step.
(3) 2-Methyl-trans-aconitate <=> (Z)-But-2-ene-1,2,3-tricarboxylate. Reaction R11264. No gene is listed for this step.
- Alternative to steps 2-3: 2-Methylcitrate <=> (Z)-But-2-ene-1,2,3-tricarboxylate. 2-Methylcitrate <=> (Z)-But-2-ene-1,2,3-tricarboxylate + H2O (R04424, EC 4.2.1.79). Catalysed by 2-methylcitrate dehydratase: prpD (CHAD_02400).
(4) (Z)-But-2-ene-1,2,3-tricarboxylate <=> (2S,3R)-3-Hydroxybutane-1,2,3-tricarboxylate. (2S,3R)-3-Hydroxybutane-1,2,3-tricarboxylate <=> (Z)-But-2-ene-1,2,3-tricarboxylate + H2O (R04425, EC 4.2.1.99). Catalysed by aconitate hydratase A / 2-methylisocitrate dehydratase: acn.
(5) (2S,3R)-3-Hydroxybutane-1,2,3-tricarboxylate <=> Succinate. (2S,3R)-3-Hydroxybutane-1,2,3-tricarboxylate <=> Pyruvate + Succinate (R00409, EC 4.1.3.30). Catalysed by methylisocitrate lyase: bcpA (CHAD_02405).
(6) Succinate <=> Fumarate. Reaction R02164 (frdA, frdB, CHAD_01100), as in step 8 of module M00009.
(7) Fumarate <=> (S)-Malate. Reaction R01082 (fumC), as in step 9 of module M00009.
(8) (S)-Malate <=> Oxaloacetate. Reaction R00342 (mdh), as in step 10 of module M00009. Alternatively: Reaction R00361 (mqo), as in step 10 of module M00009.

Pyrimidine deoxyribonucleotide biosynthesis, UDP => dTTP (module M00938, complete in this genome)
(1) UDP <=> dUDP. Reaction R02018 (nrdE1, nrdE2, nrdF1, nrdF2), as in step 7 of module M00053.
(2) dUDP <=> dUTP. Reaction R02331 (ndk), as in step 8 of module M00053.
(3) dUTP <=> dUMP. dUTP + H2O <=> dUMP + Diphosphate (R02100, EC 3.6.1.23). Catalysed by dUTP diphosphatase: dut (CHAD_07035).
(4) dUMP <=> dTMP. dUMP + 5,10-Methylenetetrahydrofolate <=> Dihydrofolate + dTMP (R02101, EC 2.1.1.45). Catalysed by thymidylate synthase: thyA (CHAD_03640). Alternatively: 5,10-Methylenetetrahydrofolate + dUMP + NADPH + H+ <=> Tetrahydrofolate + dTMP + NADP+ (R06613, EC 2.1.1.148). Catalysed by thymidylate synthase (FAD): thyX (CHAD_07370).
(5) dTMP <=> dTDP. ATP + dTMP <=> ADP + dTDP (R02094, EC 2.7.4.9). Catalysed by dTMP kinase: tmk (CHAD_02965).
(6) dTDP <=> dTTP. ATP + dTDP <=> ADP + dTTP (R02093, EC 2.7.4.6). Catalysed by nucleoside-diphosphate kinase: ndk.

UDP-MurNAc biosynthesis, Fru-6P => UDP-MurNAc (module M00995, complete in this genome)
(1) D-Fructose 6-phosphate <=> D-Glucosamine 6-phosphate. L-Glutamine + D-Fructose 6-phosphate <=> L-Glutamate + D-Glucosamine 6-phosphate (R00768, EC 2.6.1.16). Catalysed by glutamine---fructose-6-phosphate transaminase (isomerizing): glmS (CHAD_01780).
(2) D-Glucosamine 6-phosphate <=> alpha-D-Glucosamine 1-phosphate. alpha-D-Glucosamine 1-phosphate <=> D-Glucosamine 6-phosphate (R02060, EC 5.4.2.10). Catalysed by phosphoglucosamine mutase: glmM (CHAD_02010).
(3) alpha-D-Glucosamine 1-phosphate <=> N-Acetyl-alpha-D-glucosamine 1-phosphate. Acetyl-CoA + alpha-D-Glucosamine 1-phosphate <=> CoA + N-Acetyl-alpha-D-glucosamine 1-phosphate (R05332, EC 2.3.1.157). Catalysed by bifunctional UDP-N-acetylglucosamine pyrophosphorylase / glucosamine-1-phosphate N-acetyltransferase: glmU (CHAD_04180).
(4) N-Acetyl-alpha-D-glucosamine 1-phosphate <=> UDP-N-acetyl-alpha-D-glucosamine. UTP + N-Acetyl-alpha-D-glucosamine 1-phosphate <=> Diphosphate + UDP-N-acetyl-alpha-D-glucosamine (R00416, EC 2.7.7.23). Catalysed by bifunctional UDP-N-acetylglucosamine pyrophosphorylase / glucosamine-1-phosphate N-acetyltransferase: glmU.
(5) UDP-N-acetyl-alpha-D-glucosamine <=> UDP-N-acetyl-3-(1-carboxyvinyl)-D-glucosamine. Phosphoenolpyruvate + UDP-N-acetyl-alpha-D-glucosamine <=> UDP-N-acetyl-3-(1-carboxyvinyl)-D-glucosamine + Orthophosphate (R00660, EC 2.5.1.7). Catalysed by UDP-N-acetylglucosamine 1-carboxyvinyltransferase: murA (CHAD_10100).
(6) UDP-N-acetyl-3-(1-carboxyvinyl)-D-glucosamine <=> UDP-N-acetylmuramate. UDP-N-acetylmuramate + NAD+ <=> UDP-N-acetyl-3-(1-carboxyvinyl)-D-glucosamine + NADH + H+ (R03191, EC 1.3.1.98). Catalysed by UDP-N-acetylmuramate dehydrogenase: murB (CHAD_01155). Alternatively: UDP-N-acetylmuramate + NADP+ <=> UDP-N-acetyl-3-(1-carboxyvinyl)-D-glucosamine + NADPH + H+ (R03192, EC 1.3.1.98). Catalysed by UDP-N-acetylmuramate dehydrogenase: murB.

Tryptophan biosynthesis, chorismate => tryptophan (module M00023, complete in this genome)
(1) Chorismate <=> Anthranilate. Chorismate + Ammonia <=> Anthranilate + Pyruvate + H2O (R00985, EC 4.1.3.27). Catalysed by anthranilate synthase component I: trpE (CHAD_12525); anthranilate synthase component II: trpG (CHAD_12530). Alternatively: Chorismate + L-Glutamine <=> Anthranilate + Pyruvate + L-Glutamate (R00986, EC 4.1.3.27). Catalysed by anthranilate synthase component I: trpE; anthranilate synthase component II: trpG.
(2) Anthranilate <=> N-(5-Phospho-D-ribosyl)anthranilate. N-(5-Phospho-D-ribosyl)anthranilate + Diphosphate <=> Anthranilate + 5-Phospho-alpha-D-ribose 1-diphosphate (R01073, EC 2.4.2.18). Catalysed by anthranilate phosphoribosyltransferase: trpD (CHAD_12535).
(3) N-(5-Phospho-D-ribosyl)anthranilate <=> 1-(2-Carboxyphenylamino)-1-deoxy-D-ribulose 5-phosphate (R03509, EC 5.3.1.24). Catalysed by indole-3-glycerol phosphate synthase / phosphoribosylanthranilate isomerase: trpC2 (CHAD_12540); phosphoribosyl isomerase A: hisA.
(4) 1-(2-Carboxyphenylamino)-1-deoxy-D-ribulose 5-phosphate <=> Indoleglycerol phosphate. 1-(2-Carboxyphenylamino)-1-deoxy-D-ribulose 5-phosphate <=> Indoleglycerol phosphate + CO2 + H2O (R03508, EC 4.1.1.48). Catalysed by indole-3-glycerol phosphate synthase: trpC1 (CHAD_07875); indole-3-glycerol phosphate synthase / phosphoribosylanthranilate isomerase: trpC2.
(5) Indoleglycerol phosphate <=> L-Tryptophan. L-Serine + Indoleglycerol phosphate <=> L-Tryptophan + D-Glyceraldehyde 3-phosphate + H2O (R02722, EC 4.2.1.20). Catalysed by tryptophan synthase alpha chain: trpA (CHAD_12550); tryptophan synthase beta chain: trpB (CHAD_12545).

Mycolic acid biosynthesis, meromycolic acid + alpha-carboxyacyl-CoA + trehalose => TMM => TDM/mAGP/GMM (module M00887, complete in this genome)
(1) Very-long-chain acyl-CoA <=> Very-long-chain alpha-carboxyacyl-CoA. ATP + Very-long-chain acyl-CoA + HCO3- <=> ADP + Orthophosphate + Very-long-chain alpha-carboxyacyl-CoA (R13256, EC 6.4.1.-). Catalysed by acetyl-CoA/propionyl-CoA/long-chain acyl-CoA carboxylase, biotin carboxylase, biotin carboxyl carrier protein: accC1 (CHAD_02440), accC3 (CHAD_03980); long-chain acyl-CoA carboxylase carboxyl transferase subunit: accD3 (CHAD_11250); propionyl-CoA/long-chain acyl-CoA carboxylase carboxyl transferase subunit: accD1 (CHAD_02670), accD2 (CHAD_02790); acyl-CoA carboxylase epsilon subunit: CHAD_02665.
(2) New starting compound: Meromycolic acid <=> Meromycoloyl-[acp Pks13]. ATP + Meromycolic acid + Acyl-carrier protein <=> AMP + Diphosphate + Meromycoloyl-[acp Pks13] (R13274, EC 6.2.1.-). Catalysed by fatty acyl-AMP ligase FadD32: CHAD_11260.
(3) Meromycoloyl-[acp Pks13] + Very-long-chain alpha-carboxyacyl-CoA + alpha,alpha-Trehalose <=> Trehalose mycolic-beta-ketoester. Meromycoloyl-[acp] + Very-long-chain alpha-carboxyacyl-CoA + alpha,alpha-Trehalose <=> Trehalose mycolic-beta-ketoester + CoA + CO2 + Acyl-carrier protein (R13275). Catalysed by polyketide synthase 13: ppsA (CHAD_11255).
(4) Trehalose mycolic-beta-ketoester <=> Trehalose monomycolate. Trehalose monomycolate + NADP+ <=> Trehalose mycolic-beta-ketoester + NADPH + H+ (R13276). Catalysed by mycolic acid reductase: fabG4 (CHAD_09730).
(5) Trehalose monomycolate <=> Trehalose dimycolate. 2 Trehalose monomycolate <=> alpha,alpha-Trehalose + Trehalose dimycolate (R13277, EC 2.3.1.122). Catalysed by diacylglycerol O-acyltransferase / trehalose O-mycolyltransferase / mycolyltransferase Ag85: fbpC (CHAD_11280).
(6) From the product of step 4: Trehalose monomycolate <=> mAGP. Trehalose monomycolate + AGP <=> alpha,alpha-Trehalose + mAGP (R13278, EC 2.3.1.-). Catalysed by diacylglycerol O-acyltransferase / trehalose O-mycolyltransferase / mycolyltransferase Ag85: fbpC.
(7) From the product of step 4: Trehalose monomycolate + D-Glucose <=> Glucose monomycolate. Trehalose monomycolate + D-Glucose <=> alpha,alpha-Trehalose + Glucose monomycolate (R13280, EC 2.3.1.-). Catalysed by diacylglycerol O-acyltransferase / trehalose O-mycolyltransferase / mycolyltransferase Ag85: fbpC.

Ornithine biosynthesis, glutamate => ornithine (module M00028, complete in this genome)
(1) L-Glutamate <=> N-Acetyl-L-glutamate. Acetyl-CoA + L-Glutamate <=> CoA + N-Acetyl-L-glutamate (R00259, EC 2.3.1.1). Catalysed by glutamate N-acetyltransferase / amino-acid N-acetyltransferase: argJ (CHAD_05860); N-acetylglutamate synthase: CHAD_10735.
(2) N-Acetyl-L-glutamate <=> N-Acetyl-L-glutamate 5-phosphate. ATP + N-Acetyl-L-glutamate <=> ADP + N-Acetyl-L-glutamate 5-phosphate (R02649, EC 2.7.2.8). Catalysed by acetylglutamate kinase: argB (CHAD_05865).
(3) N-Acetyl-L-glutamate 5-phosphate <=> N-Acetyl-L-glutamate 5-semialdehyde. N-Acetyl-L-glutamate 5-semialdehyde + Orthophosphate + NADP+ <=> N-Acetyl-L-glutamate 5-phosphate + NADPH + H+ (R03443, EC 1.2.1.38). Catalysed by N-acetyl-gamma-glutamyl-phosphate reductase: argC (CHAD_05855).
(4) N-Acetyl-L-glutamate 5-semialdehyde <=> N-Acetylornithine. N-Acetylornithine + 2-Oxoglutarate <=> N-Acetyl-L-glutamate 5-semialdehyde + L-Glutamate (R02283, EC 2.6.1.11). Catalysed by acetylornithine/N-succinyldiaminopimelate aminotransferase: argD.
(5) N-Acetylornithine <=> L-Ornithine. N-Acetylornithine + L-Glutamate <=> L-Ornithine + N-Acetyl-L-glutamate (R02282, EC 2.3.1.35). Catalysed by glutamate N-acetyltransferase / amino-acid N-acetyltransferase: argJ.

Guanine ribonucleotide biosynthesis, IMP => GDP,GTP (module M00050, complete in this genome)
(1) IMP <=> Xanthosine 5'-phosphate. IMP + NAD+ + H2O <=> Xanthosine 5'-phosphate + NADH + H+ (R01130, EC 1.1.1.205). Catalysed by IMP dehydrogenase: guaB (CHAD_02105), CHAD_02110.
(2) Xanthosine 5'-phosphate <=> GMP. ATP + Xanthosine 5'-phosphate + Ammonia <=> AMP + Diphosphate + GMP (R01230, EC 6.3.5.2). Catalysed by GMP synthase (glutamine-hydrolysing): guaA (CHAD_02125), CHAD_06415. Alternatively: ATP + Xanthosine 5'-phosphate + L-Glutamine + H2O <=> AMP + Diphosphate + GMP + L-Glutamate (R01231, EC 6.3.5.2). Catalysed by GMP synthase (glutamine-hydrolysing): guaA, CHAD_06415.
(3) GMP <=> GDP. ATP + GMP <=> ADP + GDP (R00332, EC 2.7.4.8). Catalysed by guanylate kinase: gmk (CHAD_06620).
(4) GDP <=> GTP. ATP + GDP <=> ADP + GTP (R00330, EC 2.7.4.6). Catalysed by nucleoside-diphosphate kinase: ndk.

Coenzyme A biosynthesis, pantothenate => CoA (module M00120, complete in this genome)
(1) Pantothenate <=> D-4'-Phosphopantothenate. ATP + Pantothenate <=> ADP + D-4'-Phosphopantothenate (R03018, EC 2.7.1.33). Catalysed by type I pantothenate kinase: coaA (CHAD_04295).
(2) D-4'-Phosphopantothenate <=> (R)-4'-Phosphopantothenoyl-L-cysteine. CTP + D-4'-Phosphopantothenate + L-Cysteine <=> CMP + Diphosphate + (R)-4'-Phosphopantothenoyl-L-cysteine (R04231, EC 6.3.2.5). Catalysed by phosphopantothenoylcysteine decarboxylase / phosphopantothenate---cysteine ligase: coaBC (CHAD_06610).
(3) (R)-4'-Phosphopantothenoyl-L-cysteine <=> Pantetheine 4'-phosphate. (R)-4'-Phosphopantothenoyl-L-cysteine <=> Pantetheine 4'-phosphate + CO2 (R03269, EC 4.1.1.36). Catalysed by phosphopantothenoylcysteine decarboxylase / phosphopantothenate---cysteine ligase: coaBC.
(4) Pantetheine 4'-phosphate <=> Dephospho-CoA. ATP + Pantetheine 4'-phosphate <=> Diphosphate + Dephospho-CoA (R03035, EC 2.7.7.3). Catalysed by pantetheine-phosphate adenylyltransferase: coaD (CHAD_05670).
(5) Dephospho-CoA <=> CoA. ATP + Dephospho-CoA <=> ADP + CoA (R00130, EC 2.7.1.24). Catalysed by dephospho-CoA kinase: coaE (CHAD_05740).

Biotin biosynthesis, pimeloyl-ACP/CoA => biotin (module M00123, complete in this genome)
(1) Pimeloyl-[acyl-carrier protein] <=> 8-Amino-7-oxononanoate. Pimeloyl-[acyl-carrier protein] + L-Alanine <=> 8-Amino-7-oxononanoate + Acyl-carrier protein + CO2 (R10124, EC 2.3.1.47). Catalysed by 8-amino-7-oxononanoate synthase: bioF (CHAD_09605).
(2) New starting compound: Pimeloyl-CoA <=> 8-Amino-7-oxononanoate. Pimeloyl-CoA + L-Alanine <=> 8-Amino-7-oxononanoate + CoA + CO2 (R03210, EC 2.3.1.47). Catalysed by 8-amino-7-oxononanoate synthase: bioF.
(3) 8-Amino-7-oxononanoate <=> 7,8-Diaminononanoate. S-Adenosyl-L-methionine + 8-Amino-7-oxononanoate <=> S-Adenosyl-4-methylthio-2-oxobutanoate + 7,8-Diaminononanoate (R03231, EC 2.6.1.62). Catalysed by adenosylmethionine---8-amino-7-oxononanoate aminotransferase: bioA (CHAD_09615).
(4) 7,8-Diaminononanoate <=> Dethiobiotin. ATP + 7,8-Diaminononanoate + CO2 <=> ADP + Orthophosphate + Dethiobiotin (R03182, EC 6.3.3.3). Catalysed by dethiobiotin synthetase: bioD (CHAD_09620).
(5) Dethiobiotin <=> Biotin. Dethiobiotin + Sulfur donor + 2 S-Adenosyl-L-methionine + 2 e- + 2 H+ <=> Biotin + 2 L-Methionine + 2 5'-Deoxyadenosine (R01078, EC 2.8.1.6). Catalysed by biotin synthase: bioB (CHAD_02315).

Galactofuranan biosynthesis, decaprenyl phosphate + UDP-GlcNAc (+ dTDP-Rha/UDP-Galf) => GL-5 (module M00888, complete in this genome)
(1) Decaprenol phosphate + UDP-N-acetyl-D-glucosamine <=> GlcNAc-pyrophosphoryldecaprenol. UDP-N-acetyl-D-glucosamine + Decaprenol phosphate <=> UMP + GlcNAc-pyrophosphoryldecaprenol (R12075, EC 2.7.8.35). Catalysed by UDP-GlcNAc:undecaprenyl-phosphate/decaprenyl-phosphate GlcNAc-1-phosphate transferase: wecA (CHAD_05190).
(2) GlcNAc-pyrophosphoryldecaprenol + dTDP-L-rhamnose <=> Rhamnosyl-N-acetyl-glucosaminyl-decaprenyl diphosphate. dTDP-L-rhamnose + GlcNAc-pyrophosphoryldecaprenol <=> dTDP + Rhamnosyl-N-acetyl-glucosaminyl-decaprenyl diphosphate (R12077, EC 2.4.1.289). Catalysed by N-acetylglucosaminyl-diphospho-decaprenol L-rhamnosyltransferase: wbbL (CHAD_02910).
(3) Rhamnosyl-N-acetyl-glucosaminyl-decaprenyl diphosphate + UDP-alpha-D-galactofuranose <=> Glycolipid 3. UDP-alpha-D-galactofuranose + Rhamnosyl-N-acetyl-glucosaminyl-decaprenyl diphosphate <=> UDP + Glycolipid 3 (R12078, EC 2.4.1.287). Catalysed by rhamnopyranosyl-N-acetylglucosaminyl-diphospho-decaprenol beta-1,3/1,4-galactofuranosyltransferase: glfT1 (CHAD_00480).
(4) Glycolipid 3 <=> Glycolipid 4. UDP-alpha-D-galactofuranose + Glycolipid 3 <=> UDP + Glycolipid 4 (R12079, EC 2.4.1.287). Catalysed by rhamnopyranosyl-N-acetylglucosaminyl-diphospho-decaprenol beta-1,3/1,4-galactofuranosyltransferase: glfT1.
(5) Glycolipid 4 <=> Glycolipid 5. UDP-alpha-D-galactofuranose + Glycolipid 4 <=> UDP + Glycolipid 5 (R12080, EC 2.4.1.288). Catalysed by galactofuranosylgalactofuranosylrhamnosyl-N-acetylglucosaminyl-diphospho-decaprenol beta-1,5/1,6-galactofuranosyltransferase: glfT2 (CHAD_11300).

Adenine ribonucleotide biosynthesis, IMP => ADP,ATP (module M00049, complete in this genome)
(1) IMP <=> N6-(1,2-Dicarboxyethyl)-AMP. GTP + IMP + L-Aspartate <=> GDP + Orthophosphate + N6-(1,2-Dicarboxyethyl)-AMP (R01135, EC 6.3.4.4). Catalysed by adenylosuccinate synthase: purA (CHAD_10825).
(2) N6-(1,2-Dicarboxyethyl)-AMP <=> AMP. N6-(1,2-Dicarboxyethyl)-AMP <=> Fumarate + AMP (R01083, EC 4.3.2.2). Catalysed by adenylosuccinate lyase: purB.
(3) AMP <=> ADP. ATP + AMP <=> 2 ADP (R00127, EC 2.7.4.3). Catalysed by adenylate kinase: adk (CHAD_01900).
(4) ADP <=> ATP. ATP + NDP <=> ADP + Nucleoside triphosphate (R00331, EC 2.7.4.6). Catalysed by nucleoside-diphosphate kinase: ndk.

C1-unit interconversion, prokaryotes (module M00140, complete in this genome)
(1) Tetrahydrofolate <=> 5,10-Methylenetetrahydrofolate. 5,10-Methylenetetrahydrofolate + Glycine + H2O <=> Tetrahydrofolate + L-Serine (R00945, EC 2.1.2.1). Catalysed by glycine hydroxymethyltransferase: glyA1 (CHAD_04300).
(2) 5,10-Methylenetetrahydrofolate <=> 5,10-Methenyltetrahydrofolate. 5,10-Methylenetetrahydrofolate + NADP+ <=> 5,10-Methenyltetrahydrofolate + NADPH (R01220, EC 1.5.1.5). Catalysed by methylenetetrahydrofolate dehydrogenase (NADP+) / methenyltetrahydrofolate cyclohydrolase: folD (CHAD_02245).
(3) 5,10-Methenyltetrahydrofolate <=> 10-Formyltetrahydrofolate. 5,10-Methenyltetrahydrofolate + H2O <=> 10-Formyltetrahydrofolate + H+ (R01655, EC 3.5.4.9). Catalysed by methylenetetrahydrofolate dehydrogenase (NADP+) / methenyltetrahydrofolate cyclohydrolase: folD.
(4) 10-Formyltetrahydrofolate <=> Tetrahydrofolate. Tetrahydrofolate + Formate + ATP <=> ADP + Orthophosphate + 10-Formyltetrahydrofolate (R00943, EC 6.3.4.3). Catalysed by formate--tetrahydrofolate ligase: fhs (CHAD_06285).

Histidine degradation, histidine => N-formiminoglutamate => glutamate (module M00045, complete in this genome)
(1) L-Histidine <=> Urocanate. L-Histidine <=> Urocanate + Ammonia (R01168, EC 4.3.1.3). Catalysed by histidine ammonia-lyase: hutH (CHAD_10145).
(2) Urocanate <=> 4-Imidazolone-5-propanoate. 4-Imidazolone-5-propanoate <=> Urocanate + H2O (R02914, EC 4.2.1.49). Catalysed by urocanate hydratase: hutU (CHAD_10140).
(3) 4-Imidazolone-5-propanoate <=> N-Formimino-L-glutamate. 4-Imidazolone-5-propanoate + H2O <=> N-Formimino-L-glutamate (R02288, EC 3.5.2.7). Catalysed by imidazolonepropionase: hutI (CHAD_10135).
(4) N-Formimino-L-glutamate <=> N-Formyl-L-glutamate. Reaction R02286. No gene is listed for this step.
(5) N-Formyl-L-glutamate <=> L-Glutamate. Reaction R00525. No gene is listed for this step.
- Alternative to steps 4-5: N-Formimino-L-glutamate <=> L-Glutamate. N-Formimino-L-glutamate + H2O <=> L-Glutamate + Formamide (R02285, EC 3.5.3.8). Catalysed by formiminoglutamase: hutG (CHAD_10155).

UDP-Glc biosynthesis, Glc => UDP-Glc (module M00549, complete in this genome)
(1) alpha-D-Glucose <=> alpha-D-Glucose 6-phosphate. Reaction R01786 (glkA), as in step 1 of module M00001. Alternatively: Reaction R02189 (ppgK), as in step 1 of module M00001.
(2) alpha-D-Glucose 6-phosphate <=> D-Glucose 1-phosphate. D-Glucose 1-phosphate <=> alpha-D-Glucose 6-phosphate (R00959, EC 5.4.2.2). Catalysed by phosphoglucomutase: pgm (CHAD_10065).
(3) D-Glucose 1-phosphate <=> UDP-glucose. UTP + D-Glucose 1-phosphate <=> Diphosphate + UDP-glucose (R00289, EC 2.7.7.9). Catalysed by UTP--glucose-1-phosphate uridylyltransferase: gtaB (CHAD_03810).

Glycine cleavage system (module M00621, complete in this genome)
(1) Glycine + Lipoylprotein <=> [Protein]-S8-aminomethyldihydrolipoyllysine + CO2 (R03425, EC 1.4.4.2). Catalysed by glycine cleavage system P protein (glycine dehydrogenase): gcvP (CHAD_08395).
(2) [Protein]-S8-aminomethyldihydrolipoyllysine + Tetrahydrofolate <=> Dihydrolipoylprotein + 5,10-Methylenetetrahydrofolate + Ammonia (R04125, EC 2.1.2.10). Catalysed by glycine cleavage system T protein (aminomethyltransferase): gcvT (CHAD_08400).
(3) Dihydrolipoylprotein <=> Lipoylprotein. Dihydrolipoylprotein + NAD+ <=> Lipoylprotein + NADH + H+ (R03815, EC 1.8.1.4). Catalysed by dihydrolipoyl dehydrogenase: lpd.
(4) From the substrate of step 2: Glycine + Tetrahydrofolate <=> Ammonia + 5,10-Methylenetetrahydrofolate. Glycine + Tetrahydrofolate + NAD+ <=> 5,10-Methylenetetrahydrofolate + Ammonia + CO2 + NADH + H+ (R01221, EC 1.4.1.27). Catalysed by glycine cleavage system P protein (glycine dehydrogenase): gcvP; dihydrolipoyl dehydrogenase: lpd; glycine cleavage system T protein (aminomethyltransferase): gcvT; glycine cleavage system H protein: gcvH (CHAD_08405).

Leucine biosynthesis, 2-oxoisovalerate => 2-oxoisocaproate (module M00432, complete in this genome)
(1) 3-Methyl-2-oxobutanoic acid + Acetyl-CoA <=> alpha-Isopropylmalate. alpha-Isopropylmalate + CoA <=> Acetyl-CoA + 3-Methyl-2-oxobutanoic acid + H2O (R01213, EC 2.3.3.13). Catalysed by 2-isopropylmalate synthase: leuA (CHAD_00680).
(2) alpha-Isopropylmalate => (2R,3S)-3-Isopropylmalate. alpha-Isopropylmalate <=> 2-Isopropylmaleate + H2O (R03968, EC 4.2.1.33). Catalysed by 3-isopropylmalate/(R)-2-methylmalate dehydratase large subunit: leuC (CHAD_05605); 3-isopropylmalate/(R)-2-methylmalate dehydratase small subunit: leuD (CHAD_05610). Then: (2R,3S)-3-Isopropylmalate <=> 2-Isopropylmaleate + H2O (R04001, EC 4.2.1.33). Catalysed by 3-isopropylmalate/(R)-2-methylmalate dehydratase large subunit: leuC; 3-isopropylmalate/(R)-2-methylmalate dehydratase small subunit: leuD.
(3) (2R,3S)-3-Isopropylmalate <=> 4-Methyl-2-oxopentanoate. (2R,3S)-3-Isopropylmalate + NAD+ <=> (2S)-2-Isopropyl-3-oxosuccinate + NADH + H+ (R04426, EC 1.1.1.85). Catalysed by 3-isopropylmalate dehydrogenase: leuB (CHAD_05520). Then: 4-Methyl-2-oxopentanoate + CO2 <=> (2S)-2-Isopropyl-3-oxosuccinate (R01652). Non-enzymatic.

dTDP-L-Rha biosynthesis, Glc-1P => dTDP-L-Rha (module M00793, complete in this genome)
(1) D-Glucose 1-phosphate <=> dTDP-glucose. dTTP + D-Glucose 1-phosphate <=> Diphosphate + dTDP-glucose (R02328, EC 2.7.7.24). Catalysed by glucose-1-phosphate thymidylyltransferase: rmlA (CHAD_01050).
(2) dTDP-glucose <=> dTDP-4-oxo-6-deoxy-D-glucose. dTDP-glucose <=> dTDP-4-oxo-6-deoxy-D-glucose + H2O (R06513, EC 4.2.1.46). Catalysed by dTDP-glucose 4,6-dehydratase: rmlB (CHAD_01065).
(3) dTDP-4-oxo-6-deoxy-D-glucose <=> dTDP-4-dehydro-beta-L-rhamnose (R06514, EC 5.1.3.13). Catalysed by dTDP-4-dehydrorhamnose 3,5-epimerase/reductase: rfbC (CHAD_01060).
(4) dTDP-4-dehydro-beta-L-rhamnose <=> dTDP-L-rhamnose. dTDP-L-rhamnose + NADP+ <=> dTDP-4-dehydro-beta-L-rhamnose + NADPH + H+ (R02777, EC 1.1.1.133). Catalysed by dTDP-4-dehydrorhamnose 3,5-epimerase/reductase: rfbC.
